Reactions with no subsystem in Bacillus cereus (strain AH820) (part 26 of 76)
Subsystem of Path2Models BMID000000140499, a genome-scale metabolic model of Bacillus cereus (strain AH820). It holds 771 reactions and 20000 genes.

reaction | equation | compartment | EC | gene rule | PMID
(continued) or MetaCyc_GHSL_820_MONOMER_2540 or MetaCyc_GHSL_820_MONOMER_2541 or MetaCyc_GHSL_820_MONOMER_2542 or MetaCyc_GHSL_820_MONOMER_2543 or MetaCyc_GHSL_820_MONOMER_2544 or MetaCyc_GHSL_820_MONOMER_2545 or MetaCyc_GHSL_820_MONOMER_2546 or MetaCyc_GHSL_820_MONOMER_2547 or MetaCyc_GHSL_820_MONOMER_2548 or MetaCyc_GHSL_820_MONOMER_2549 or MetaCyc_GHSL_820_MONOMER_2550 or MetaCyc_GHSL_820_MONOMER_2551 or MetaCyc_GHSL_820_MONOMER_2552 or MetaCyc_GHSL_820_MONOMER_2553 or MetaCyc_GHSL_820_MONOMER_2554 or MetaCyc_GHSL_820_MONOMER_2555 or MetaCyc_GHSL_820_MONOMER_2556 or MetaCyc_GHSL_820_MONOMER_2557 or MetaCyc_GHSL_820_MONOMER_2558 or MetaCyc_GHSL_820_MONOMER_2559 or MetaCyc_GHSL_820_MONOMER_2560 or MetaCyc_GHSL_820_MONOMER_2561 or MetaCyc_GHSL_820_MONOMER_2562 or MetaCyc_GHSL_820_MONOMER_2563 or MetaCyc_GHSL_820_MONOMER_2564 or MetaCyc_GHSL_820_MONOMER_2565 or MetaCyc_GHSL_820_MONOMER_2566 or MetaCyc_GHSL_820_MONOMER_2567 or MetaCyc_GHSL_820_MONOMER_2568 or MetaCyc_GHSL_820_MONOMER_2569 or MetaCyc_GHSL_820_MONOMER_2570 or MetaCyc_GHSL_820_MONOMER_2571 or MetaCyc_GHSL_820_MONOMER_2572 or MetaCyc_GHSL_820_MONOMER_2573 or MetaCyc_GHSL_820_MONOMER_2574 or MetaCyc_GHSL_820_MONOMER_2575 or MetaCyc_GHSL_820_MONOMER_2576 or MetaCyc_GHSL_820_MONOMER_2577 or MetaCyc_GHSL_820_MONOMER_2578 or MetaCyc_GHSL_820_MONOMER_2579 or MetaCyc_GHSL_820_MONOMER_2580 or MetaCyc_GHSL_820_MONOMER_2581 or MetaCyc_GHSL_820_MONOMER_2582 or MetaCyc_GHSL_820_MONOMER_2583 or MetaCyc_GHSL_820_MONOMER_2584 or MetaCyc_GHSL_820_MONOMER_2585 or MetaCyc_GHSL_820_MONOMER_2586 or MetaCyc_GHSL_820_MONOMER_2587 or MetaCyc_GHSL_820_MONOMER_2588 or MetaCyc_GHSL_820_MONOMER_2589 or MetaCyc_GHSL_820_MONOMER_2590 or MetaCyc_GHSL_820_MONOMER_2591 or MetaCyc_GHSL_820_MONOMER_2592 or MetaCyc_GHSL_820_MONOMER_2593 or MetaCyc_GHSL_820_MONOMER_2594 or MetaCyc_GHSL_820_MONOMER_2595 or MetaCyc_GHSL_820_MONOMER_2596 or MetaCyc_GHSL_820_MONOMER_2597 or MetaCyc_GHSL_820_MONOMER_2598 or MetaCyc_GHSL_820_MONOMER_2599 or MetaCyc_GHSL_820_MONOMER_2600 or MetaCyc_GHSL_820_MONOMER_2601 or MetaCyc_GHSL_820_MONOMER_2602 or MetaCyc_GHSL_820_MONOMER_2603 or MetaCyc_GHSL_820_MONOMER_2604 or MetaCyc_GHSL_820_MONOMER_2605 or MetaCyc_GHSL_820_MONOMER_2606 or MetaCyc_GHSL_820_MONOMER_2607 or MetaCyc_GHSL_820_MONOMER_2608 or MetaCyc_GHSL_820_MONOMER_2609 or MetaCyc_GHSL_820_MONOMER_2610 or MetaCyc_GHSL_820_MONOMER_2611 or MetaCyc_GHSL_820_MONOMER_2612 or MetaCyc_GHSL_820_MONOMER_2613 or MetaCyc_GHSL_820_MONOMER_2614 or MetaCyc_GHSL_820_MONOMER_2615 or MetaCyc_GHSL_820_MONOMER_2616 or MetaCyc_GHSL_820_MONOMER_2617 or MetaCyc_GHSL_820_MONOMER_2618 or MetaCyc_GHSL_820_MONOMER_2619 or MetaCyc_GHSL_820_MONOMER_2620 or MetaCyc_GHSL_820_MONOMER_2621 or MetaCyc_GHSL_820_MONOMER_2622 or MetaCyc_GHSL_820_MONOMER_2623 or MetaCyc_GHSL_820_MONOMER_2624 or MetaCyc_GHSL_820_MONOMER_2625 or MetaCyc_GHSL_820_MONOMER_2626 or MetaCyc_GHSL_820_MONOMER_2627 or MetaCyc_GHSL_820_MONOMER_2628 or MetaCyc_GHSL_820_MONOMER_2629 or MetaCyc_GHSL_820_MONOMER_2630 or MetaCyc_GHSL_820_MONOMER_2631 or MetaCyc_GHSL_820_MONOMER_2632 or MetaCyc_GHSL_820_MONOMER_2633 or MetaCyc_GHSL_820_MONOMER_2634 or MetaCyc_GHSL_820_MONOMER_2635 or MetaCyc_GHSL_820_MONOMER_2636 or MetaCyc_GHSL_820_MONOMER_2637 or MetaCyc_GHSL_820_MONOMER_2638 or MetaCyc_GHSL_820_MONOMER_2639 or MetaCyc_GHSL_820_MONOMER_2640 or MetaCyc_GHSL_820_MONOMER_2641 or MetaCyc_GHSL_820_MONOMER_2642 or MetaCyc_GHSL_820_MONOMER_2643 or MetaCyc_GHSL_820_MONOMER_2644 or MetaCyc_GHSL_820_MONOMER_2645 or MetaCyc_GHSL_820_MONOMER_2646 or MetaCyc_GHSL_820_MONOMER_2647 or MetaCyc_GHSL_820_MONOMER_2648 or MetaCyc_GHSL_820_MONOMER_2649 or MetaCyc_GHSL_820_MONOMER_2650 or MetaCyc_GHSL_820_MONOMER_2651 or MetaCyc_GHSL_820_MONOMER_2652 or MetaCyc_GHSL_820_MONOMER_2653 or MetaCyc_GHSL_820_MONOMER_2654 or MetaCyc_GHSL_820_MONOMER_2655 or MetaCyc_GHSL_820_MONOMER_2656 or MetaCyc_GHSL_820_MONOMER_2657 or MetaCyc_GHSL_820_MONOMER_2658 or MetaCyc_GHSL_820_MONOMER_2659 or MetaCyc_GHSL_820_MONOMER_2660 or MetaCyc_GHSL_820_MONOMER_2661 or MetaCyc_GHSL_820_MONOMER_2662 or MetaCyc_GHSL_820_MONOMER_2663 or MetaCyc_GHSL_820_MONOMER_2664 or MetaCyc_GHSL_820_MONOMER_2665 or MetaCyc_GHSL_820_MONOMER_2666 or MetaCyc_GHSL_820_MONOMER_2667 or MetaCyc_GHSL_820_MONOMER_2668 or MetaCyc_GHSL_820_MONOMER_2669 or MetaCyc_GHSL_820_MONOMER_2670 or MetaCyc_GHSL_820_MONOMER_2671 or MetaCyc_GHSL_820_MONOMER_2672 or MetaCyc_GHSL_820_MONOMER_2673 or MetaCyc_GHSL_820_MONOMER_2674 or MetaCyc_GHSL_820_MONOMER_2675 or MetaCyc_GHSL_820_MONOMER_2676 or MetaCyc_GHSL_820_MONOMER_2677 or MetaCyc_GHSL_820_MONOMER_2678 or MetaCyc_GHSL_820_MONOMER_2679 or MetaCyc_GHSL_820_MONOMER_2680 or MetaCyc_GHSL_820_MONOMER_2681 or MetaCyc_GHSL_820_MONOMER_2682 or MetaCyc_GHSL_820_MONOMER_2683 or MetaCyc_GHSL_820_MONOMER_2684 or MetaCyc_GHSL_820_MONOMER_2685 or MetaCyc_GHSL_820_MONOMER_2686 or MetaCyc_GHSL_820_MONOMER_2687 or MetaCyc_GHSL_820_MONOMER_2688 or MetaCyc_GHSL_820_MONOMER_2689 or MetaCyc_GHSL_820_MONOMER_2690 or MetaCyc_GHSL_820_MONOMER_2691 or MetaCyc_GHSL_820_MONOMER_2692 or MetaCyc_GHSL_820_MONOMER_2693 or MetaCyc_GHSL_820_MONOMER_2694 or MetaCyc_GHSL_820_MONOMER_2695 or MetaCyc_GHSL_820_MONOMER_2696 or MetaCyc_GHSL_820_MONOMER_2697 or MetaCyc_GHSL_820_MONOMER_2698 or MetaCyc_GHSL_820_MONOMER_2699 or MetaCyc_GHSL_820_MONOMER_2700 or MetaCyc_GHSL_820_MONOMER_2701 or MetaCyc_GHSL_820_MONOMER_2702 or MetaCyc_GHSL_820_MONOMER_2703 or MetaCyc_GHSL_820_MONOMER_2704 or MetaCyc_GHSL_820_MONOMER_2705 or MetaCyc_GHSL_820_MONOMER_2706 or MetaCyc_GHSL_820_MONOMER_2707 or MetaCyc_GHSL_820_MONOMER_2708 or MetaCyc_GHSL_820_MONOMER_2709 or MetaCyc_GHSL_820_MONOMER_2710 or MetaCyc_GHSL_820_MONOMER_2711 or MetaCyc_GHSL_820_MONOMER_2712 or MetaCyc_GHSL_820_MONOMER_2713 or MetaCyc_GHSL_820_MONOMER_2714 or MetaCyc_GHSL_820_MONOMER_2715 or MetaCyc_GHSL_820_MONOMER_2716 or MetaCyc_GHSL_820_MONOMER_2717 or MetaCyc_GHSL_820_MONOMER_2718 or MetaCyc_GHSL_820_MONOMER_2719 or MetaCyc_GHSL_820_MONOMER_2720 or MetaCyc_GHSL_820_MONOMER_2721 or MetaCyc_GHSL_820_MONOMER_2722 or MetaCyc_GHSL_820_MONOMER_2723 or MetaCyc_GHSL_820_MONOMER_2724 or MetaCyc_GHSL_820_MONOMER_2725 or MetaCyc_GHSL_820_MONOMER_2726 or MetaCyc_GHSL_820_MONOMER_2727 or MetaCyc_GHSL_820_MONOMER_2728 or MetaCyc_GHSL_820_MONOMER_2729 or MetaCyc_GHSL_820_MONOMER_2730 or MetaCyc_GHSL_820_MONOMER_2731 or MetaCyc_GHSL_820_MONOMER_2732 or MetaCyc_GHSL_820_MONOMER_2733 or MetaCyc_GHSL_820_MONOMER_2734 or MetaCyc_GHSL_820_MONOMER_2735 or MetaCyc_GHSL_820_MONOMER_2736 or MetaCyc_GHSL_820_MONOMER_2737 or MetaCyc_GHSL_820_MONOMER_2738 or MetaCyc_GHSL_820_MONOMER_2739 or MetaCyc_GHSL_820_MONOMER_2740 or MetaCyc_GHSL_820_MONOMER_2741 or MetaCyc_GHSL_820_MONOMER_2742 or MetaCyc_GHSL_820_MONOMER_2743 or MetaCyc_GHSL_820_MONOMER_2744 or MetaCyc_GHSL_820_MONOMER_2745 or MetaCyc_GHSL_820_MONOMER_2746 or MetaCyc_GHSL_820_MONOMER_2747 or MetaCyc_GHSL_820_MONOMER_2748 or MetaCyc_GHSL_820_MONOMER_2749 or MetaCyc_GHSL_820_MONOMER_2750 or MetaCyc_GHSL_820_MONOMER_2751 or MetaCyc_GHSL_820_MONOMER_2752 or MetaCyc_GHSL_820_MONOMER_2753 or MetaCyc_GHSL_820_MONOMER_2754 or MetaCyc_GHSL_820_MONOMER_2755 or MetaCyc_GHSL_820_MONOMER_2756 or MetaCyc_GHSL_820_MONOMER_2757 or MetaCyc_GHSL_820_MONOMER_2758 or MetaCyc_GHSL_820_MONOMER_2759 or MetaCyc_GHSL_820_MONOMER_2760 or MetaCyc_GHSL_820_MONOMER_2761 or MetaCyc_GHSL_820_MONOMER_2762 or MetaCyc_GHSL_820_MONOMER_2763 or MetaCyc_GHSL_820_MONOMER_2764 or MetaCyc_GHSL_820_MONOMER_2765 or MetaCyc_GHSL_820_MONOMER_2766 or MetaCyc_GHSL_820_MONOMER_2767 or MetaCyc_GHSL_820_MONOMER_2768 or MetaCyc_GHSL_820_MONOMER_2769 or MetaCyc_GHSL_820_MONOMER_2770 or MetaCyc_GHSL_820_MONOMER_2771 or MetaCyc_GHSL_820_MONOMER_2772 or MetaCyc_GHSL_820_MONOMER_2773 or MetaCyc_GHSL_820_MONOMER_2774 or MetaCyc_GHSL_820_MONOMER_2775 or MetaCyc_GHSL_820_MONOMER_2776 or MetaCyc_GHSL_820_MONOMER_2777 or MetaCyc_GHSL_820_MONOMER_2778 or MetaCyc_GHSL_820_MONOMER_2779 or MetaCyc_GHSL_820_MONOMER_2780 or MetaCyc_GHSL_820_MONOMER_2781 or MetaCyc_GHSL_820_MONOMER_2782 or MetaCyc_GHSL_820_MONOMER_2783 or MetaCyc_GHSL_820_MONOMER_2784 or MetaCyc_GHSL_820_MONOMER_2785 or MetaCyc_GHSL_820_MONOMER_2786 or MetaCyc_GHSL_820_MONOMER_2787 or MetaCyc_GHSL_820_MONOMER_2788 or MetaCyc_GHSL_820_MONOMER_2789 or MetaCyc_GHSL_820_MONOMER_2790 or MetaCyc_GHSL_820_MONOMER_2791 or MetaCyc_GHSL_820_MONOMER_2792 or MetaCyc_GHSL_820_MONOMER_2793 or MetaCyc_GHSL_820_MONOMER_2794 or MetaCyc_GHSL_820_MONOMER_2795 or MetaCyc_GHSL_820_MONOMER_2796 or MetaCyc_GHSL_820_MONOMER_2797 or MetaCyc_GHSL_820_MONOMER_2798 or MetaCyc_GHSL_820_MONOMER_2799 or MetaCyc_GHSL_820_MONOMER_2800 or MetaCyc_GHSL_820_MONOMER_2801 or MetaCyc_GHSL_820_MONOMER_2802 or MetaCyc_GHSL_820_MONOMER_2803 or MetaCyc_GHSL_820_MONOMER_2804 or MetaCyc_GHSL_820_MONOMER_2805 or MetaCyc_GHSL_820_MONOMER_2806 or MetaCyc_GHSL_820_MONOMER_2807 or MetaCyc_GHSL_820_MONOMER_2808 or MetaCyc_GHSL_820_MONOMER_2809 or MetaCyc_GHSL_820_MONOMER_2810 or MetaCyc_GHSL_820_MONOMER_2811 or MetaCyc_GHSL_820_MONOMER_2812 or MetaCyc_GHSL_820_MONOMER_2813 or MetaCyc_GHSL_820_MONOMER_2814 or MetaCyc_GHSL_820_MONOMER_2815 or MetaCyc_GHSL_820_MONOMER_2816 or MetaCyc_GHSL_820_MONOMER_2817 or MetaCyc_GHSL_820_MONOMER_2818 or MetaCyc_GHSL_820_MONOMER_2819 or MetaCyc_GHSL_820_MONOMER_2820 or MetaCyc_GHSL_820_MONOMER_2821 or MetaCyc_GHSL_820_MONOMER_2822 or MetaCyc_GHSL_820_MONOMER_2823 or MetaCyc_GHSL_820_MONOMER_2824 or MetaCyc_GHSL_820_MONOMER_2825 or MetaCyc_GHSL_820_MONOMER_2826 or MetaCyc_GHSL_820_MONOMER_2827 or MetaCyc_GHSL_820_MONOMER_2828 or MetaCyc_GHSL_820_MONOMER_2829 or MetaCyc_GHSL_820_MONOMER_2830 or MetaCyc_GHSL_820_MONOMER_2831 or MetaCyc_GHSL_820_MONOMER_2832 or MetaCyc_GHSL_820_MONOMER_2833 or MetaCyc_GHSL_820_MONOMER_2834 or MetaCyc_GHSL_820_MONOMER_2835 or MetaCyc_GHSL_820_MONOMER_2836 or MetaCyc_GHSL_820_MONOMER_2837 or MetaCyc_GHSL_820_MONOMER_2838 or MetaCyc_GHSL_820_MONOMER_2839 or MetaCyc_GHSL_820_MONOMER_2840 or MetaCyc_GHSL_820_MONOMER_2841 or MetaCyc_GHSL_820_MONOMER_2842 or MetaCyc_GHSL_820_MONOMER_2843 or MetaCyc_GHSL_820_MONOMER_2844 or MetaCyc_GHSL_820_MONOMER_2845 or MetaCyc_GHSL_820_MONOMER_2846 or MetaCyc_GHSL_820_MONOMER_2847 or MetaCyc_GHSL_820_MONOMER_2848 or MetaCyc_GHSL_820_MONOMER_2849 or MetaCyc_GHSL_820_MONOMER_2850 or MetaCyc_GHSL_820_MONOMER_2851 or MetaCyc_GHSL_820_MONOMER_2852 or MetaCyc_GHSL_820_MONOMER_2853 or MetaCyc_GHSL_820_MONOMER_2854 or MetaCyc_GHSL_820_MONOMER_2855 or MetaCyc_GHSL_820_MONOMER_2856 or MetaCyc_GHSL_820_MONOMER_2857 or MetaCyc_GHSL_820_MONOMER_2858 or MetaCyc_GHSL_820_MONOMER_2859 or MetaCyc_GHSL_820_MONOMER_2860 or MetaCyc_GHSL_820_MONOMER_2861 or MetaCyc_GHSL_820_MONOMER_2862 or MetaCyc_GHSL_820_MONOMER_2863 or MetaCyc_GHSL_820_MONOMER_2864 or MetaCyc_GHSL_820_MONOMER_2865 or MetaCyc_GHSL_820_MONOMER_2866 or MetaCyc_GHSL_820_MONOMER_2867 or MetaCyc_GHSL_820_MONOMER_2868 or MetaCyc_GHSL_820_MONOMER_2869 or MetaCyc_GHSL_820_MONOMER_2870 or MetaCyc_GHSL_820_MONOMER_2871 or MetaCyc_GHSL_820_MONOMER_2872 or MetaCyc_GHSL_820_MONOMER_2873 or MetaCyc_GHSL_820_MONOMER_2874 or MetaCyc_GHSL_820_MONOMER_2875 or MetaCyc_GHSL_820_MONOMER_2876 or MetaCyc_GHSL_820_MONOMER_2877 or MetaCyc_GHSL_820_MONOMER_2878 or MetaCyc_GHSL_820_MONOMER_2879 or MetaCyc_GHSL_820_MONOMER_2880 or MetaCyc_GHSL_820_MONOMER_2881 or MetaCyc_GHSL_820_MONOMER_2882 or MetaCyc_GHSL_820_MONOMER_2883 or MetaCyc_GHSL_820_MONOMER_2884 or MetaCyc_GHSL_820_MONOMER_2885 or MetaCyc_GHSL_820_MONOMER_2886 or MetaCyc_GHSL_820_MONOMER_2887 or MetaCyc_GHSL_820_MONOMER_2888 or MetaCyc_GHSL_820_MONOMER_2889 or MetaCyc_GHSL_820_MONOMER_2890 or MetaCyc_GHSL_820_MONOMER_2891 or MetaCyc_GHSL_820_MONOMER_2892 or MetaCyc_GHSL_820_MONOMER_2893 or MetaCyc_GHSL_820_MONOMER_2894 or MetaCyc_GHSL_820_MONOMER_2895 or MetaCyc_GHSL_820_MONOMER_2896 or MetaCyc_GHSL_820_MONOMER_2897 or MetaCyc_GHSL_820_MONOMER_2898 or MetaCyc_GHSL_820_MONOMER_2899 or MetaCyc_GHSL_820_MONOMER_2900 or MetaCyc_GHSL_820_MONOMER_2901 or MetaCyc_GHSL_820_MONOMER_2902 or MetaCyc_GHSL_820_MONOMER_2903 or MetaCyc_GHSL_820_MONOMER_2904 or MetaCyc_GHSL_820_MONOMER_2905 or MetaCyc_GHSL_820_MONOMER_2906 or MetaCyc_GHSL_820_MONOMER_2907 or MetaCyc_GHSL_820_MONOMER_2908 or MetaCyc_GHSL_820_MONOMER_2909 or MetaCyc_GHSL_820_MONOMER_2910 or MetaCyc_GHSL_820_MONOMER_2911 or MetaCyc_GHSL_820_MONOMER_2912 or MetaCyc_GHSL_820_MONOMER_2913 or MetaCyc_GHSL_820_MONOMER_2914 or MetaCyc_GHSL_820_MONOMER_2915 or MetaCyc_GHSL_820_MONOMER_2916 or MetaCyc_GHSL_820_MONOMER_2917 or MetaCyc_GHSL_820_MONOMER_2918 or MetaCyc_GHSL_820_MONOMER_2919 or MetaCyc_GHSL_820_MONOMER_2920 or MetaCyc_GHSL_820_MONOMER_2921 or MetaCyc_GHSL_820_MONOMER_2922 or MetaCyc_GHSL_820_MONOMER_2923 or MetaCyc_GHSL_820_MONOMER_2924 or MetaCyc_GHSL_820_MONOMER_2925 or MetaCyc_GHSL_820_MONOMER_2926 or MetaCyc_GHSL_820_MONOMER_2927 or MetaCyc_GHSL_820_MONOMER_2928 or MetaCyc_GHSL_820_MONOMER_2929 or MetaCyc_GHSL_820_MONOMER_2930 or MetaCyc_GHSL_820_MONOMER_2931 or MetaCyc_GHSL_820_MONOMER_2932 or MetaCyc_GHSL_820_MONOMER_2933 or MetaCyc_GHSL_820_MONOMER_2934 or MetaCyc_GHSL_820_MONOMER_2935 or MetaCyc_GHSL_820_MONOMER_2936 or MetaCyc_GHSL_820_MONOMER_2937 or MetaCyc_GHSL_820_MONOMER_2938 or MetaCyc_GHSL_820_MONOMER_2939 or MetaCyc_GHSL_820_MONOMER_2940 or MetaCyc_GHSL_820_MONOMER_2941 or MetaCyc_GHSL_820_MONOMER_2942 or MetaCyc_GHSL_820_MONOMER_2943 or MetaCyc_GHSL_820_MONOMER_2944 or MetaCyc_GHSL_820_MONOMER_2945 or MetaCyc_GHSL_820_MONOMER_2946 or MetaCyc_GHSL_820_MONOMER_2947 or MetaCyc_GHSL_820_MONOMER_2948 or MetaCyc_GHSL_820_MONOMER_2949 or MetaCyc_GHSL_820_MONOMER_2950 or MetaCyc_GHSL_820_MONOMER_2951 or MetaCyc_GHSL_820_MONOMER_2952 or MetaCyc_GHSL_820_MONOMER_2953 or MetaCyc_GHSL_820_MONOMER_2954 or MetaCyc_GHSL_820_MONOMER_2955 or MetaCyc_GHSL_820_MONOMER_2956 or MetaCyc_GHSL_820_MONOMER_2957 or MetaCyc_GHSL_820_MONOMER_2958 or MetaCyc_GHSL_820_MONOMER_2959 or MetaCyc_GHSL_820_MONOMER_2960 or MetaCyc_GHSL_820_MONOMER_2961 or MetaCyc_GHSL_820_MONOMER_2962 or MetaCyc_GHSL_820_MONOMER_2963 or MetaCyc_GHSL_820_MONOMER_2964 or MetaCyc_GHSL_820_MONOMER_2965 or MetaCyc_GHSL_820_MONOMER_2966 or MetaCyc_GHSL_820_MONOMER_2967 or MetaCyc_GHSL_820_MONOMER_2968 or MetaCyc_GHSL_820_MONOMER_2969 or MetaCyc_GHSL_820_MONOMER_2970 or MetaCyc_GHSL_820_MONOMER_2971 or MetaCyc_GHSL_820_MONOMER_2972 or MetaCyc_GHSL_820_MONOMER_2973 or MetaCyc_GHSL_820_MONOMER_2974 or MetaCyc_GHSL_820_MONOMER_2975 or MetaCyc_GHSL_820_MONOMER_2976 or MetaCyc_GHSL_820_MONOMER_2977 or MetaCyc_GHSL_820_MONOMER_2978 or MetaCyc_GHSL_820_MONOMER_2979 or MetaCyc_GHSL_820_MONOMER_2980 or MetaCyc_GHSL_820_MONOMER_2981 or MetaCyc_GHSL_820_MONOMER_2982 or MetaCyc_GHSL_820_MONOMER_2983 or MetaCyc_GHSL_820_MONOMER_2984 or MetaCyc_GHSL_820_MONOMER_2985 or MetaCyc_GHSL_820_MONOMER_2986 or MetaCyc_GHSL_820_MONOMER_2987 or MetaCyc_GHSL_820_MONOMER_2988 or MetaCyc_GHSL_820_MONOMER_2989 or MetaCyc_GHSL_820_MONOMER_2990 or MetaCyc_GHSL_820_MONOMER_2991 or MetaCyc_GHSL_820_MONOMER_2992 or MetaCyc_GHSL_820_MONOMER_2993 or MetaCyc_GHSL_820_MONOMER_2994 or MetaCyc_GHSL_820_MONOMER_2995 or MetaCyc_GHSL_820_MONOMER_2996 or MetaCyc_GHSL_820_MONOMER_2997 or MetaCyc_GHSL_820_MONOMER_2998 or MetaCyc_GHSL_820_MONOMER_2999 or MetaCyc_GHSL_820_MONOMER_3000 or MetaCyc_GHSL_820_MONOMER_3001 or MetaCyc_GHSL_820_MONOMER_3002 or MetaCyc_GHSL_820_MONOMER_3003 or MetaCyc_GHSL_820_MONOMER_3004 or MetaCyc_GHSL_820_MONOMER_3005 or MetaCyc_GHSL_820_MONOMER_3006 or MetaCyc_GHSL_820_MONOMER_3007 or MetaCyc_GHSL_820_MONOMER_3008 or MetaCyc_GHSL_820_MONOMER_3009 or MetaCyc_GHSL_820_MONOMER_3010 or MetaCyc_GHSL_820_MONOMER_3011 or MetaCyc_GHSL_820_MONOMER_3012 or MetaCyc_GHSL_820_MONOMER_3013 or MetaCyc_GHSL_820_MONOMER_3014 or MetaCyc_GHSL_820_MONOMER_3015 or MetaCyc_GHSL_820_MONOMER_3016 or MetaCyc_GHSL_820_MONOMER_3017 or MetaCyc_GHSL_820_MONOMER_3018 or MetaCyc_GHSL_820_MONOMER_3019 or MetaCyc_GHSL_820_MONOMER_3020 or MetaCyc_GHSL_820_MONOMER_3021 or MetaCyc_GHSL_820_MONOMER_3022 or MetaCyc_GHSL_820_MONOMER_3023 or MetaCyc_GHSL_820_MONOMER_3024 or MetaCyc_GHSL_820_MONOMER_3025 or MetaCyc_GHSL_820_MONOMER_3026 or MetaCyc_GHSL_820_MONOMER_3027 or MetaCyc_GHSL_820_MONOMER_3028 or MetaCyc_GHSL_820_MONOMER_3029 or MetaCyc_GHSL_820_MONOMER_3030 or MetaCyc_GHSL_820_MONOMER_3031 or MetaCyc_GHSL_820_MONOMER_3032 or MetaCyc_GHSL_820_MONOMER_3033 or MetaCyc_GHSL_820_MONOMER_3034 or MetaCyc_GHSL_820_MONOMER_3035 or MetaCyc_GHSL_820_MONOMER_3036 or MetaCyc_GHSL_820_MONOMER_3037 or MetaCyc_GHSL_820_MONOMER_3038 or MetaCyc_GHSL_820_MONOMER_3039 or MetaCyc_GHSL_820_MONOMER_3040 or MetaCyc_GHSL_820_MONOMER_3041 or MetaCyc_GHSL_820_MONOMER_3042 or MetaCyc_GHSL_820_MONOMER_3043 or MetaCyc_GHSL_820_MONOMER_3044 or MetaCyc_GHSL_820_MONOMER_3045 or MetaCyc_GHSL_820_MONOMER_3046 or MetaCyc_GHSL_820_MONOMER_3047 or MetaCyc_GHSL_820_MONOMER_3048 or MetaCyc_GHSL_820_MONOMER_3049 or MetaCyc_GHSL_820_MONOMER_3050 or MetaCyc_GHSL_820_MONOMER_3051 or MetaCyc_GHSL_820_MONOMER_3052 or MetaCyc_GHSL_820_MONOMER_3053 or MetaCyc_GHSL_820_MONOMER_3054 or MetaCyc_GHSL_820_MONOMER_3055 or MetaCyc_GHSL_820_MONOMER_3056 or MetaCyc_GHSL_820_MONOMER_3057 or MetaCyc_GHSL_820_MONOMER_3058 or MetaCyc_GHSL_820_MONOMER_3059 or MetaCyc_GHSL_820_MONOMER_3060 or MetaCyc_GHSL_820_MONOMER_3061 or MetaCyc_GHSL_820_MONOMER_3062 or MetaCyc_GHSL_820_MONOMER_3063 or MetaCyc_GHSL_820_MONOMER_3064 or MetaCyc_GHSL_820_MONOMER_3065 or MetaCyc_GHSL_820_MONOMER_3066 or MetaCyc_GHSL_820_MONOMER_3067 or MetaCyc_GHSL_820_MONOMER_3068 or MetaCyc_GHSL_820_MONOMER_3069 or MetaCyc_GHSL_820_MONOMER_3070 or MetaCyc_GHSL_820_MONOMER_3071 or MetaCyc_GHSL_820_MONOMER_3072 or MetaCyc_GHSL_820_MONOMER_3073 or MetaCyc_GHSL_820_MONOMER_3074 or MetaCyc_GHSL_820_MONOMER_3075 or MetaCyc_GHSL_820_MONOMER_3076 or MetaCyc_GHSL_820_MONOMER_3077 or MetaCyc_GHSL_820_MONOMER_3078 or MetaCyc_GHSL_820_MONOMER_3079 or MetaCyc_GHSL_820_MONOMER_3080 or MetaCyc_GHSL_820_MONOMER_3081 or MetaCyc_GHSL_820_MONOMER_3082 or MetaCyc_GHSL_820_MONOMER_3083 or MetaCyc_GHSL_820_MONOMER_3084 or MetaCyc_GHSL_820_MONOMER_3085 or MetaCyc_GHSL_820_MONOMER_3086 or MetaCyc_GHSL_820_MONOMER_3087 or MetaCyc_GHSL_820_MONOMER_3088 or MetaCyc_GHSL_820_MONOMER_3089 or MetaCyc_GHSL_820_MONOMER_3090 or MetaCyc_GHSL_820_MONOMER_3091 or MetaCyc_GHSL_820_MONOMER_3092 or MetaCyc_GHSL_820_MONOMER_3093 or MetaCyc_GHSL_820_MONOMER_3094 or MetaCyc_GHSL_820_MONOMER_3095 or MetaCyc_GHSL_820_MONOMER_3096 or MetaCyc_GHSL_820_MONOMER_3097 or MetaCyc_GHSL_820_MONOMER_3098 or MetaCyc_GHSL_820_MONOMER_3099 or MetaCyc_GHSL_820_MONOMER_3100 or MetaCyc_GHSL_820_MONOMER_3101 or MetaCyc_GHSL_820_MONOMER_3102 or MetaCyc_GHSL_820_MONOMER_3103 or MetaCyc_GHSL_820_MONOMER_3104 or MetaCyc_GHSL_820_MONOMER_3105 or MetaCyc_GHSL_820_MONOMER_3106 or MetaCyc_GHSL_820_MONOMER_3107 or MetaCyc_GHSL_820_MONOMER_3108 or MetaCyc_GHSL_820_MONOMER_3109 or MetaCyc_GHSL_820_MONOMER_3110 or MetaCyc_GHSL_820_MONOMER_3111 or MetaCyc_GHSL_820_MONOMER_3112 or MetaCyc_GHSL_820_MONOMER_3113 or MetaCyc_GHSL_820_MONOMER_3114 or MetaCyc_GHSL_820_MONOMER_3115 or MetaCyc_GHSL_820_MONOMER_3116 or MetaCyc_GHSL_820_MONOMER_3117 or MetaCyc_GHSL_820_MONOMER_3118 or MetaCyc_GHSL_820_MONOMER_3119 or MetaCyc_GHSL_820_MONOMER_3120 or MetaCyc_GHSL_820_MONOMER_3121 or MetaCyc_GHSL_820_MONOMER_3122 or MetaCyc_GHSL_820_MONOMER_3123 or MetaCyc_GHSL_820_MONOMER_3124 or MetaCyc_GHSL_820_MONOMER_3125 or MetaCyc_GHSL_820_MONOMER_3126 or MetaCyc_GHSL_820_MONOMER_3127 or MetaCyc_GHSL_820_MONOMER_3128 or MetaCyc_GHSL_820_MONOMER_3129 or MetaCyc_GHSL_820_MONOMER_3130 or MetaCyc_GHSL_820_MONOMER_3131 or MetaCyc_GHSL_820_MONOMER_3132 or MetaCyc_GHSL_820_MONOMER_3133 or MetaCyc_GHSL_820_MONOMER_3134 or MetaCyc_GHSL_820_MONOMER_3135 or MetaCyc_GHSL_820_MONOMER_3136 or MetaCyc_GHSL_820_MONOMER_3137 or MetaCyc_GHSL_820_MONOMER_3138 or MetaCyc_GHSL_820_MONOMER_3139 or MetaCyc_GHSL_820_MONOMER_3140 or MetaCyc_GHSL_820_MONOMER_3141 or MetaCyc_GHSL_820_MONOMER_3142 or MetaCyc_GHSL_820_MONOMER_3143 or MetaCyc_GHSL_820_MONOMER_3144